Terpenoid backbone biosynthesis in Streptococcus pneumoniae serotype 4 (strain ATCC BAA-334 / TIGR4)
Subsystem of Path2Models BMID000000140443, a genome-scale metabolic model of Streptococcus pneumoniae serotype 4 (strain ATCC BAA-334 / TIGR4). It holds 19 reactions and 18 genes.
The model assigns no subsystems; reactions are grouped by the KEGG pathway of their KEGG reaction, so a group may be only a fragment of its pathway. Arrows are two-way because the pipeline did not curate directions.

reaction | equation | compartment | EC | gene rule | PMID
MNXR2982_i: acetyl-CoA:acetoacetyl-CoA C-acetyltransferase (thioester-hydrolysing, carboxymethyl-forming) | H(+) + CoA + (3S)-3-hydroxy-3-methylglutaryl-CoA(5-) <=> acetoacetyl-CoA(4-) + H2O + acetyl-CoA(4-) | intracellular | 2.3.3.10, 4.1.3.5 | SP_1727 | -
MNXR14942_i: (R)-Mevalonate:NAD+ oxidoreductase (CoA-acetylating) | 2 H(+) + 2 NADH(2-) + (3S)-3-hydroxy-3-methylglutaryl-CoA(5-) <=> CoA + (R)-mevalonate + 2 NAD(+) | intracellular | 1.1.1.88 | SP_1726 | -
MNXR3507_i: ATP:(R)-mevalonate 5-phosphotransferase | H(+) + (R)-5-phosphonatomevalonate(3-) + ADP <=> ATP + (R)-mevalonate | intracellular | 2.7.1.36 | SP_0381 or MetaCyc_GHGN_387_MONOMER | -
MNXR2981_i: (R)-Mevalonate:NADP+ oxidoreductase (CoA acylating) | 2 H(+) + (3S)-3-hydroxy-3-methylglutaryl-CoA(5-) + 2 NADPH <=> CoA + (R)-mevalonate + 2 NADP(+) | intracellular | 1.1.1.34 | SP_1726 or MetaCyc_GHGN_1733_MONOMER | -
MNXR57060_i: isopentenyl-diphosphate:NAD(P)+ oxidoreductase | H2O + NADP(+) + Isopentenyl diphosphate <=> H(+) + NADPH + 1-hydroxy-2-methyl-2-(E)-butenyl 4-diphosphate | intracellular | 1.17.1.2 | - | -
MNXR57608_i: dimethyallyl diphosphate:NADP+ oxidoreductase | Dimethylallyl diphosphate + H2O + NADP(+) <=> H(+) + NADPH + 1-hydroxy-2-methyl-2-(E)-butenyl 4-diphosphate | intracellular | 1.17.1.2 | - | -
MNXR57061_i: (E)-4-hydroxy-3-methylbut-2-en-1-yl-diphosphate:oxidized ferredoxin oxidoreductase (hydrating) | H(+) + 2-C-methyl-D-erythritol 2,4-cyclic diphosphate(2-) + 2 reduced ferredoxin <=> 2 oxidized ferredoxin + H2O + 1-hydroxy-2-methyl-2-(E)-butenyl 4-diphosphate | intracellular | 1.17.7.1 | - | -
MNXR1818_i: 1-Deoxy-D-xylulose-5-phosphate isomeroreductase | H(+) + NADPH + 1-deoxy-D-xylulose 5-phosphate(2-) <=> 2-C-methyl-D-erythritol 4-phosphate(2-) + NADP(+) | intracellular | 1.1.1.267 | - | -
MNXR3483_i: CTP: 2-C-Methyl-D-erythritol 4-phosphate cytidylyltransferase | H(+) + diphosphate(3-) + 4-CDP-2-C-methyl-D-erythritol(2-) <=> H(+) + 2-C-methyl-D-erythritol 4-phosphate(2-) + CTP(3-) | intracellular | 2.7.7.60 | SP_1271 or MetaCyc_GHGN_1276_MONOMER | -
MNXR55657_i: Isopentenyl-diphosphate delta3-delta2-isomerase | Dimethylallyl diphosphate <=> Isopentenyl diphosphate | intracellular | 5.3.3.2 | SP_0384 or MetaCyc_GHGN_390_MONOMER | -
MNXR55296_i: ATP:(R)-5-diphosphomevalonate carboxy-lyase (adding ATP; isopentenyl-diphosphate-forming) | H(+) + CO(2) + ADP + Isopentenyl diphosphate + phosphate <=> ATP + (R)-Mevalonate-5-diphosphate | intracellular | 4.1.1.33 | SP_0382 or MetaCyc_GHGN_388_MONOMER | -
MNXR55839_i: ATP:(R)-5-phosphomevalonate phosphotransferase | (R)-Mevalonate-5-diphosphate + ADP <=> H(+) + ATP + (R)-5-phosphonatomevalonate(3-) | intracellular | 2.7.4.2 | SP_0383 or MetaCyc_GHGN_389_MONOMER | -
MNXR55238_i: GPPSYN-RXN | Dimethylallyl diphosphate + Isopentenyl diphosphate <=> Geranyl diphosphate + diphosphate(3-) | intracellular | 2.5.1.1, 2.5.1.10, 2.5.1.29 | SP_1205 or MetaCyc_GHGN_1210_MONOMER | -
MNXR55607_i: Geranyl-diphosphate:isopentenyl-diphosphate geranyltrans-transferase | Geranyl diphosphate + Isopentenyl diphosphate <=> diphosphate(3-) + Farnesyl diphosphate | intracellular | 2.5.1.1, 2.5.1.10, 2.5.1.29 | SP_1205 or MetaCyc_GHGN_1210_MONOMER | -
MNXR55990_i: (2E,6E)-farnesyl-diphosphate:isopentenyl-diphosphate cistransferase (adding 8 isopentenyl units) | Farnesyl diphosphate + 8 Isopentenyl diphosphate <=> 8 diphosphate(3-) + Undecaprenyl diphosphate | intracellular | 2.5.1.31 | SP_0261 or MetaCyc_GHGN_267_MONOMER | -
MNXR55435_i: trans,trans-Farnesyl-diphosphate:isopentenyl-diphosphate farnesyltranstransferase | Farnesyl diphosphate + Isopentenyl diphosphate <=> diphosphate(3-) + Geranylgeranyl diphosphate | intracellular | 2.5.1.29 | SP_1205 | -
MNXR1102_i: ATP:4-(Cytidine 5'-diphospho)-2-C-methyl-D-erythritol 2-phosphotransferase | H(+) + 4-CDP-2-C-methyl-D-erythritol 2-phosphate + ADP <=> 4-CDP-2-C-methyl-D-erythritol(2-) + ATP | intracellular | 2.7.1.148 | - | -
MNXR3474_i: 2-Phospho-4-(cytidine 5'-diphospho)-2-C-methyl-D-erythritol CMP-lyase (cyclizing) | 4-CDP-2-C-methyl-D-erythritol 2-phosphate <=> 2-C-methyl-D-erythritol 2,4-cyclic diphosphate(2-) + CMP | intracellular | 4.6.1.12 | MetaCyc_GHGN_1276_MONOMER | -
MNXR1819_i: 1-Deoxy-D-xylulose-5-phosphate pyruvate-lyase (carboxylating) | H(+) + pyruvate + D-glyceraldehyde 3-phosphate <=> CO(2) + 1-deoxy-D-xylulose 5-phosphate(2-) | intracellular | 2.2.1.7 | MetaCyc_GHGN_2188_MONOMER | -

Genes: SP_1727, SP_1271, MetaCyc_GHGN_1276_MONOMER, SP_0381, MetaCyc_GHGN_387_MONOMER, SP_1726, SP_0384, MetaCyc_GHGN_390_MONOMER, SP_0382, MetaCyc_GHGN_388_MONOMER, SP_0383, MetaCyc_GHGN_389_MONOMER, SP_1205, MetaCyc_GHGN_1210_MONOMER, SP_0261, MetaCyc_GHGN_267_MONOMER, MetaCyc_GHGN_1733_MONOMER, MetaCyc_GHGN_2188_MONOMER